One subsystem of lane122s000542_bin.1.s (franciscozorrilla/soil_auxo), a genome-scale metabolic model of an organism or community that the file does not name: 5 reactions and 5 genes.
The model file names no subsystems; reactions are grouped by the subsystem or pathway that their identifiers have in BiGG, VMH, KEGG or MetaCyc, so a group may be only a fragment of its pathway.

1. ALAS
   Glycine + H+ + Succinyl-CoA <=> 5-Amino-4-oxopentanoate + CO2 + CoA  (cytosol)

2. CHOLD3
   Choline + NADP+ => Betaine aldehyde + H+ + NADPH  (cytosol)

3. Betaine-aldehyde dehydrogenase, EC 1.2.1.8
   Betaine aldehyde + H2O + NAD+ => Glycine betaine + 2 H+ + NADH  (cytosol)
   Genes: NODE_10_length_131541_cov_145_015198_28 or NODE_12_length_97434_cov_187_317070_70

4. Glycine-cleavage complex, EC 1.4.4.2
   Glycine + H+ + Lipoylprotein S2X => S Aminomethyldihydrolipoylprotein CH6NS2X + CO2  (cytosol)
   Genes: NODE_4_length_302355_cov_185_326345_245 or NODE_4_length_302355_cov_185_326345_246

5. 2-Oxobutanoate dehydrogenase, cytosolic
   2-Oxobutanoate + CoA + NAD+ => CO2 + NADH + Propanoyl-CoA  (cytosol)
   Genes: NODE_6_length_236960_cov_146_078786_80

Subsystem: Glycine, serine and threonine metabolism